Glutamate metabolism in Staphylococcus aureus subsp aureus USA300 FPR3757
Subsystem of AGORA2 Staphylococcus aureus subsp aureus USA300 FPR3757, a genome-scale metabolic model of Staphylococcus aureus subsp aureus USA300 FPR3757, version 2.01. It holds 11 reactions and 13 genes.

- 1-Pyrroline-5-carboxylate + 2 H2O + NAD+ → L-glutamate + H+ + NADH in the cytosol. 1-pyrroline-5-carboxylate dehydrogenase (EC 1.5.1.12), encoded by g.1556.peg.1119. MetaNetX MNXR69619.
- ATP + L-glutamate + Ammonium → ADP + L-glutamine + H+ + phosphate in the cytosol. Glutamine Synthetase (EC 6.3.1.2), encoded by 451515.3.1313_18.peg. Rhea 16172; KEGG R00253; MetaNetX MNXR100024.
- 2 L-glutamate + NADP+ ⇌ 2-Oxoglutarate + L-glutamine + H+ + NADPH in the cytosol. L-Glutamate:NADP+ oxidoreductase (transaminating) (EC 1.4.1.13), encoded by g.1556.peg.2049 and g.1556.peg.2450. MetaNetX MNXR31609.
- 2-Oxoglutarate + D-alanine ⇌ D-Glutamate + Pyruvate in the cytosol. D-alanine transaminase (EC 2.6.1.21), encoded by g.1556.peg.811. MetaNetX MNXR629.
- D-Glutamate ⇌ L-glutamate in the cytosol. glutamate racemase (EC 5.1.1.3), encoded by 451515.3.1148.peg. MetaNetX MNXR31606.
- L-glutamate + H+ → 4-Aminobutanoate + CO2 in the cytosol. Glutamate Decarboxylase (EC 4.1.1.15), encoded by g.1556.peg.2594. Rhea 17788; KEGG R00261; MetaNetX MNXR95942.
- L-glutamate + H2O + NAD+ → 2-Oxoglutarate + H+ + NADH + Ammonium in the cytosol. glutamate dehydrogenase (NAD) (EC 1.4.1.4), encoded by 451515.3.951_6.peg. MetaNetX MNXR82979.
- L-glutamate + H2O + NADP+ ⇌ 2-Oxoglutarate + H+ + NADPH + Ammonium in the cytosol. glutamate dehydrogenase (NADP) (EC 1.4.1.4), encoded by 451515.3.951_2.peg. MetaNetX MNXR82980.
- 2-Oxoglutarate + L-glutamine + H+ + NADH → 2 L-glutamate + NAD+ in the cytosol. glutamate synthase (NADH2) (EC 1.4.1.13), encoded by 451515.3.517_1.peg or 451515.3.518_2.peg. MetaNetX MNXR31608.
- 2-Oxoglutarate + L-glutamine + H+ + NADPH → 2 L-glutamate + NADP+ in the cytosol. glutamate synthase (NADPH) (EC 1.4.1.13), encoded by 451515.3.peg.517 or 451515.3.peg.518.
- L-Glutamate 5-semialdehyde + H2O + NAD+ → L-glutamate + 2 H+ + NADH in the cytosol. 1-pyrroline-5-carboxylate dehydrogenase (EC 1.5.1.12), encoded by g.1556.peg.1119. MetaNetX MNXR32297.

Genes: g.1556.peg.811, 451515.3.1313_18.peg, g.1556.peg.2594, 451515.3.951_6.peg, 451515.3.951_2.peg, g.1556.peg.2049, g.1556.peg.2450, 451515.3.1148.peg, 451515.3.517_1.peg, 451515.3.518_2.peg, 451515.3.peg.517, 451515.3.peg.518, g.1556.peg.1119